AGORA2 Salmonella enterica subsp enterica serovar Enteritidis str 8b 1: Sulfur metabolism
Organism: Salmonella enterica subsp enterica serovar Enteritidis str 8b 1
12 reactions and 20 genes.

- S-Alkyl-L-cysteine S-oxide ⇌ 2-aminoacrylic acid + Alkyl sulfenate in the cytosol. S-Alkyl-L-cysteine S-oxide alkyl-sulfenate-lyase, encoded by SEEE8B1_RS36125 or WP_000130274.1.
- Menaquinol 8 + Phosphoadenosine phosphosulfate → 2 H+ + Menaquinone 8 + adenosine 3,5-bismonophosphate(4-) + Sulfite in the cytosol. Adenosine phosphosulfate reductase (Menaquinol) (EC 1.8.4.8), encoded by 930769.3.2266_12.peg.
- alpha-D-Glucosyl-1,6-alpha-D-glucosyl-1,6-alpha-D-glucosyl-1,3-1-O- alkyl-2-O-acylglycerol + Phosphoadenosine phosphosulfate ⇌ 6-Sulfo-alpha-D-glucosyl-1,6-alpha-D-glucosyl-1,6-alpha-D-glucosyl- 1,3-1-O-alkyl-2-O-acylglycerol + H+ + adenosine 3,5-bismonophosphate(4-) in the cytosol. 3-Phosphoadenylylsulfate:triglucosyl-1-O-alkyl-2-O-acylglycerol 6-sulfotransferase, encoded by WP_000460259.1 or WP_000899631.1.
- 5 H+ + 3 NADPH + Sulfite → 3 H2O + Hydrogen sulfide + 3 NADP+ in the cytosol. sulfite reductase (NADPH2) (EC 1.8.1.2), encoded by 930769.3.2267_14.peg or 930769.3.2268_15.peg.
- hydrogen cyanide + thiosulfate(2-) ⇌ H+ + Sulfite + thiocyanate in the cytosol. Thiosulfate Sulfurtransferase (EC 2.8.1.1), encoded by SEEE8B1_RS29170. MetaNetX MNXR68599.
- 2 Aryl thiol + Hydroperoxide ⇌ H2O + alcohol + Oxidized thiol-containing reductant (R-S-S-R) in the cytosol. thiol-containing-reductant:hydroperoxide oxidoreductase, encoded by WP_000152297.1 or WP_001068686.1.
- Acetoacetate + Coenzyme M + NADP+ ⇌ CO2 + NADPH + 2-(2-Oxopropylthio)ethanesulfonate in the cytosol. 2-mercaptoethanesulfonate,acetoacetate:NADP+ oxidoreductase, encoded by WP_000537407.1.
- H2O + S-Methyl-3-phospho-1-thio-D-glycerate ⇌ H+ + S-Methyl-1-thio-D-glycerate + phosphate in the cytosol. S-Methyl-3-phospho-1-thio-D-glycerate phosphohydrolase, encoded by SEEE8B1_RS28960 or WP_000359649.1.
- phosphate + Sulfoacetaldehyde → Acetyl phosphate + H+ + Sulfite in the cytosol. Sulfoacetaldehyde acetyltransferase (EC 2.3.3.15), encoded by WP_000132748.1 or SEEE8B1_RS30475.
- ATP + GTP + H2O + sulfate → 5-adenylyl sulfate(2-) + GDP + phosphate + Diphosphate in the cytosol. Sulfate adenyltransferase (EC 2.7.7.4), encoded by SEEE8B1_RS34965 and (SEEE8B1_RS34970 or WP_000372384.1). MetaNetX MNXR69878.
- H2O + Phosphoadenosine phosphosulfate + Reduced thioredoxin → AMP + 2 H+ + phosphate + Sulfite + Oxidized thioredoxin in the cytosol. AMP,sulfite:thioredoxin-disulfide oxidoreductase(adenosine-5-phosphosulfate-forming) (EC 1.8.4.10), encoded by unknown gene and SEEE8B1_RS35025. MetaNetX MNXR81713.
- H+ + NADPH + Oxidized thioredoxin ⇌ NADP+ + Reduced thioredoxin in the cytosol. Thioredoxin reductase (EC 1.8.1.9), encoded by SEEE8B1_RS42475. MetaNetX MNXR84310.